One subsystem of SRR9219989.asm1 (Gibbons-Lab/2021_microbiome_course_data), a genome-scale metabolic model of an organism or community that the file does not name: 160 reactions and 185 genes.
The model file names no subsystems; reactions are grouped by the subsystem or pathway that their identifiers have in BiGG, VMH, KEGG or MetaCyc, so a group may be only a fragment of its pathway.

- 4-aminobenzoyl-glutamate + H2O ⇌ 4-Aminobenzoate + L-Glutamate in the cytosol. P-aminobenzoyl-glutamate hydrolase, encoded by k141_29_90 and k141_29_92.
- 4-Aminobenzoate + 6-hydroxymethyl-dihydropterin pyrophosphate → Dihydropteroate + Diphosphate in the cytosol. Dihydropteroate synthase (EC 2.5.1.15), encoded by k141_221_103.
- ATP + Dihydropteroate + L-Glutamate → ADP + 7,8-Dihydrofolate + H+ + Phosphate in the cytosol. Dihydrofolate synthase (EC 6.3.2.12, 6.3.2.17), encoded by k141_27_70.
- 7,8-Dihydrofolate + H+ + NADPH ⇌ NADP+ + 5,6,7,8-Tetrahydrofolate in the cytosol. Dihydrofolate reductase (EC 1.5.1.3), encoded by k141_143_79 or k141_170_14 or k141_189_41 or k141_221_103 or k141_4_89.
- ATP + L-Cysteine + L-Glutamate → ADP + Gamma-L-Glutamyl-L-cysteine + H+ + Phosphate in the cytosol. Gamma-glutamylcysteine synthetase (EC 6.3.2.2), encoded by k141_36_4.
- ATP + Gamma-L-Glutamyl-L-cysteine + Glycine → ADP + Reduced glutathione + H+ + Phosphate in the cytosol. Glutathione synthetase (EC 6.3.2.3), encoded by k141_78_89.
- Formaldehyde + Reduced glutathione ⇌ Hydroxymethylglutathione in the cytosol. Formaldehyde glutathione ligase (spontaneous) (EC 4.4.1.22), spontaneous (no gene).
- Hydroxymethylglutathione + NAD+ ⇌ S-Formylglutathione + H+ + NADH in the cytosol. Formaldehyde dehydrogenase (EC 1.1.1.284), encoded by k141_87_54.
- S-Formylglutathione + H2O → Formate + Reduced glutathione + H+ in the cytosol. S-Formylglutathione hydralase (EC 3.1.2.12), encoded by k141_270_101 or k141_87_53.
- Oxidized glutathione + H+ + NADPH ⇌ 2 Reduced glutathione + NADP+ in the cytosol. Glutathione oxidoreductase (EC 1.8.1.7), encoded by k141_180_11 or k141_66_100 or k141_85_78 or (k141_180_11 and k141_192_36).
- ATP + L-Glutamate + TRNA (Glu) → AMP + L-Glutamyl-tRNA(Glu) + Diphosphate in the cytosol. Glutamyl-tRNA synthetase (EC 6.1.1.17, 6.1.1.24), encoded by k141_143_104 or k141_84_98.
- L-Glutamyl-tRNA(Glu) + H+ + NADPH → L-Glutamate 1-semialdehyde + NADP+ + TRNA (Glu) in the cytosol. Glutamyl-tRNA reductase (EC 1.2.1.70), encoded by k141_182_27.
- L-Glutamate 1-semialdehyde ⇌ 5-Amino-4-oxopentanoate in the cytosol. Glutamate-1-semialdehyde aminotransferase (EC 5.4.3.8), encoded by k141_245_20.
- 2 5-Amino-4-oxopentanoate → 2 H2O + H+ + Porphobilinogen in the cytosol. Porphobilinogen synthase (EC 4.2.1.24), encoded by k141_263_7.
- H2O + 4 Porphobilinogen → Hydroxymethylbilane + 4 Ammonium in the cytosol. Hydroxymethylbilane synthase (EC 2.5.1.61, 4.3.1.8), encoded by k141_150_38.
- Hydroxymethylbilane → H2O + Uroporphyrinogen III in the cytosol. Uroporphyrinogen-III synthase (EC 4.2.1.75), encoded by k141_150_37 or k141_188_32.
- 2 S-Adenosyl-L-methionine + Uroporphyrinogen III → 2 S-Adenosyl-L-homocysteine + Dihydrosirohydrochlorin + H+ in the cytosol. Uroporphyrinogen methyltransferase (EC 2.1.1.107), encoded by k141_150_36 or k141_188_32.
- Dihydrosirohydrochlorin + NAD+ → H+ + NADH + Sirohydrochlorin in the cytosol. Sirohydrochlorin dehydrogenase (NAD) (EC 1.3.1.76), encoded by k141_188_32.
- Fe2+ + Sirohydrochlorin → 3 H+ + Siroheme in the cytosol. Sirohydrochlorin ferrochelatase (EC 4.99.1.4), encoded by k141_188_32.
- 4 H+ + Uroporphyrinogen III → 4 CO2 + Coproporphyrinogen III in the cytosol. Uroporphyrinogen decarboxylase (uroporphyrinogen III) (EC 4.1.1.37), encoded by k141_175_10.
- Coproporphyrinogen III + 2 H+ + O2 → 2 CO2 + 2 H2O + Protoporphyrinogen IX in the cytosol. Coproporphyrinogen oxidase (O2 required) (EC 1.3.3.3), encoded by k141_143_69 or k141_78_97 or (k141_258_7 and k141_78_97).
- 1.5 O2 + Protoporphyrinogen IX → 3 H2O + Protoporphyrin in the cytosol. Protoporphyrinogen oxidase (aerobic) (EC 1.3.3.4), encoded by k141_103_27 or k141_182_29.
- Fe2+ + Protoporphyrin → 2 H+ + Protoheme in the cytosol. Ferrochelatase (EC 4.99.1.1), encoded by k141_143_74 or k141_264_135 or k141_45_18.
- Farnesyl diphosphate + H2O + Protoheme → Heme O C49H56FeN4O5 + Diphosphate in the cytosol. Heme O synthase (EC 2.5.1.-), encoded by k141_45_64.
- 3 Fumarate + Protoporphyrinogen IX → Protoporphyrin + 3 Succinate in the cytosol. Protoporphyrinogen oxidase (anaerobic) (EC 1.3.3.4), encoded by k141_103_27.
- 2 S-Adenosyl-L-methionine + Coproporphyrinogen III → 2 CO2 + 2 5'-Deoxyadenosine + 2 L-Methionine + Protoporphyrinogen IX in the cytosol. Oxygen Independent coproporphyrinogen-III oxidase (EC 1.3.98.3, 1.3.99.22), encoded by k141_258_7 or k141_78_97.
- 5'-Deoxyadenosine + H2O → 5'-deoxyribose + Adenine in the cytosol. 5'-deoxyadenosine nuclosidase, encoded by k141_245_25.
- L-Glutamate + 2-Oxo-3-hydroxy-4-phosphobutanoate ⇌ 2-Oxoglutarate + O-Phospho-4-hydroxy-L-threonine in the cytosol. O-Phospho-4-hydroxy-L-threonine:2-oxoglutarate aminotransferase (EC 2.6.1.52), encoded by k141_59_2.
- 2-Oxoglutarate + H+ + Thiamine diphosphate → CO2 + Succinate semialdehyde-thiamin diphosphate anion in the cytosol. 2-oxoglutarate decarboxylase (EC 4.1.1.71), encoded by k141_27_19.
- Isochorismate + Succinate semialdehyde-thiamin diphosphate anion → 2-Succinyl-6-hydroxy-2,4-cyclohexadiene-1-carboxylate + Pyruvate + Thiamine diphosphate in the cytosol. 2-succinyl-6-hydroxy-2,4-cyclohexadiene 1-carboxylate synthase, encoded by k141_27_19.
- 2-Succinyl-6-hydroxy-2,4-cyclohexadiene-1-carboxylate → H2O + O-Succinylbenzoate in the cytosol. O-succinylbenzoate-CoA synthase (EC 4.2.1.113), encoded by k141_270_23 or k141_27_16.
- ATP + CoA + O-Succinylbenzoate → AMP + Diphosphate + O-Succinylbenzoyl-CoA in the cytosol. O-succinylbenzoate-CoA ligase (EC 6.2.1.26), encoded by k141_27_15 or k141_4_100.
- H+ + O-Succinylbenzoyl-CoA → 1,4-dihydroxy-2-napthoyl-CoA + H2O in the cytosol. 1,4-dihydroxy-2-napthoyl-CoA synthase, encoded by k141_27_17.
- 1,4-dihydroxy-2-napthoyl-CoA + H2O → CoA + 1,4-Dihydroxy-2-naphthoate + H+ in the cytosol. 1,4-dihydroxy-2-napthoyl-CoA thioesterase, encoded by k141_192_68 or k141_84_26.
- 1,4-Dihydroxy-2-naphthoate + All-trans-Octaprenyl diphosphate → 2-Demethylmenaquinone 8 + CO2 + H+ + Diphosphate in the cytosol. 1,4-dihydroxy-2-naphthoate octaprenyltransferase, encoded by k141_152_17.
- 2-Demethylmenaquinone 8 + S-Adenosyl-L-methionine → S-Adenosyl-L-homocysteine + H+ + Menaquinone 8 in the cytosol. S-adenosylmethione:2-demethylmenaquinone methyltransferase, encoded by k141_103_12.
- L-Aspartate + Menaquinone 8 → H+ + Iminoaspartate + Menaquinol 8 in the cytosol. L-aspartate oxidase, encoded by k141_237_71.
- Dihydroxyacetone phosphate + Iminoaspartate → 2 H2O + Phosphate + Quinolinate in the cytosol. Quinolinate synthase (EC 2.5.1.72), encoded by k141_84_19.
- 2 H+ + 5-Phospho-alpha-D-ribose 1-diphosphate + Quinolinate → CO2 + Nicotinate D-ribonucleotide + Diphosphate in the cytosol. Nicotinate-nucleotide diphosphorylase (carboxylating) (EC 2.4.2.19), encoded by k141_4_29.
- 1,4-Dihydroxy-2-naphthoate + H+ + All-trans-Octaprenyl diphosphate → 2-Demethylmenaquinol 8 + CO2 + Diphosphate in the cytosol. 1,4-dihydroxy-2-naphthoate octaprenyltransferase (EC 2.5.1.74), encoded by k141_66_64 or k141_75_24.
- 2-Demethylmenaquinol 8 + S-Adenosyl-L-methionine → S-Adenosyl-L-homocysteine + H+ + Menaquinol 8 in the cytosol. S-adenosylmethione:2-demthylmenaquinole methyltransferase (menaquinone 8) (EC 2.1.1.163), encoded by k141_103_12.
- O-Succinylbenzoyl-CoA → CoA + 1,4-Dihydroxy-2-naphthoate in the cytosol. Naphthoate synthase (EC 4.1.3.36), encoded by k141_27_17 or k141_61_72.
- Glyceraldehyde 3-phosphate + H+ + Pyruvate → CO2 + 1-deoxy-D-xylulose 5-phosphate in the cytosol. 1-deoxy-D-xylulose 5-phosphate synthase (EC 2.2.1.7), encoded by k141_45_75.
- 1-deoxy-D-xylulose 5-phosphate + H+ + NADPH → 2-C-methyl-D-erythritol 4-phosphate + NADP+ in the cytosol. 1-deoxy-D-xylulose reductoisomerase (EC 1.1.1.267), encoded by k141_245_37.
- 2-C-methyl-D-erythritol 4-phosphate + CTP + H+ → 4-(cytidine 5'-diphospho)-2-C-methyl-D-erythritol + Diphosphate in the cytosol. 2-C-methyl-D-erythritol 4-phosphate cytidylyltransferase (EC 2.7.7.60), encoded by k141_75_31 or k141_75_32.
- 4-(cytidine 5'-diphospho)-2-C-methyl-D-erythritol + ATP → 2-phospho-4-(cytidine 5'-diphospho)-2-C-methyl-D-erythritol + ADP + H+ in the cytosol. 4-(cytidine 5'-diphospho)-2-C-methyl-D-erythritol kinase (EC 2.7.1.148), encoded by k141_182_25.
- 2-phospho-4-(cytidine 5'-diphospho)-2-C-methyl-D-erythritol → 2-C-methyl-D-erythritol 2,4-cyclodiphosphate + CMP in the cytosol. 2-C-methyl-D-erythritol 2,4-cyclodiphosphate synthase (EC 4.6.1.12), encoded by k141_75_31.
- 2-C-methyl-D-erythritol 2,4-cyclodiphosphate + NADH → 1-hydroxy-2-methyl-2-(E)-butenyl 4-diphosphate + H2O + NAD+ in the cytosol. 2C-methyl-D-erythritol 2,4 cyclodiphosphate dehydratase, encoded by k141_237_12.
- 1-hydroxy-2-methyl-2-(E)-butenyl 4-diphosphate + H+ + NADH → Dimethylallyl diphosphate + H2O + NAD+ in the cytosol. 1-hydroxy-2-methyl-2-(E)-butenyl 4-diphosphate reductase (dmpp) (EC 1.17.1.2), encoded by k141_4_108 or k141_98_87.
- Dimethylallyl diphosphate + Isopentenyl diphosphate → Geranyl diphosphate + Diphosphate in the cytosol. Dimethylallyltranstransferase (EC 2.5.1.1), encoded by k141_221_113 or k141_45_74.
- Geranyl diphosphate + Isopentenyl diphosphate → Farnesyl diphosphate + Diphosphate in the cytosol. Geranyltranstransferase (EC 2.5.1.10), encoded by k141_221_113 or k141_245_38 or k141_45_74.
- Farnesyl diphosphate + 5 Isopentenyl diphosphate → All-trans-Octaprenyl diphosphate + 5 Diphosphate in the cytosol. Octaprenyl pyrophosphate synthase (EC 2.5.1.90), encoded by k141_221_113.
- 4-Hydroxybenzoate + All-trans-Octaprenyl diphosphate → 3-Octaprenyl-4-hydroxybenzoate + Diphosphate in the cytosol. Hydroxybenzoate octaprenyltransferase (EC 2.5.1.39), encoded by k141_152_17.
- 3-Octaprenyl-4-hydroxybenzoate + H+ → 2-Octaprenylphenol + CO2 in the cytosol. Octaprenyl-hydroxybenzoate decarboxylase (EC 4.1.1.98), encoded by k141_103_20 or k141_27_66 or k141_75_24 or (k141_103_20 and k141_27_66).
- 2-Octaprenylphenol + 0.5 O2 → 2-Octaprenyl-6-hydroxyphenol in the cytosol. 2-Octaprenylphenol hydroxylase, encoded by k141_103_14.
- 2-Octaprenylphenol + H+ + NADPH + O2 → 2-Octaprenyl-6-hydroxyphenol + H2O + NADP+ in the cytosol. 2-Octaprenylphenol hydroxylase (NADPH), encoded by k141_78_46.
- Farnesyl diphosphate + 8 Isopentenyl diphosphate + H+ → 8 Diphosphate + Undecaprenyl diphosphate in the cytosol. Undecaprenyl diphosphate synthase (EC 2.5.1.31), encoded by k141_245_38 or (k141_221_113 and k141_245_38).
- Isopentenyl diphosphate ⇌ Dimethylallyl diphosphate in the cytosol. Isopentenyl-diphosphate D-isomerase (EC 5.3.3.2), encoded by k141_78_30 or k141_85_73.
- 1-hydroxy-2-methyl-2-(E)-butenyl 4-diphosphate + H+ + NADH → H2O + Isopentenyl diphosphate + NAD+ in the cytosol. 1-hydroxy-2-methyl-2-(E)-butenyl 4-diphosphate reductase (ipdp) (EC 1.17.1.2), encoded by k141_4_108 or k141_98_87.
- 1-deoxy-D-xylulose 5-phosphate + NAD+ + O-Phospho-4-hydroxy-L-threonine → CO2 + 2 H2O + H+ + NADH + Pyridoxine 5'-phosphate + Phosphate in the cytosol. Pyridoxine 5'-phosphate synthase, encoded by k141_4_83 or (k141_237_61 and k141_4_83).
- O2 + Pyridoxine 5'-phosphate → Hydrogen peroxide + Pyridoxal 5'-phosphate in the cytosol. Pyridoxine 5'-phosphate oxidase (EC 1.4.3.5), encoded by k141_192_20.
- D-Alanine + Pyridoxal 5'-phosphate → Pyridoxamine 5'-phosphate + Pyruvate in the cytosol. D-alanine transaminase, encoded by k141_237_48 or k141_252_103 or (k141_237_48 and k141_252_103).
- H2O + O2 + Pyridoxamine 5'-phosphate → Hydrogen peroxide + Ammonium + Pyridoxal 5'-phosphate in the cytosol. Pyridoxamine 5'-phosphate oxidase (EC 1.4.3.5), encoded by k141_192_20.
- L-Alanine + Pyridoxal 5'-phosphate → Pyridoxamine 5'-phosphate + Pyruvate in the cytosol. Alanine transaminase, encoded by k141_237_48 or k141_252_103 or (k141_237_48 and k141_252_103).
- H2O + Pyridoxal 5'-phosphate → Phosphate + Pyridoxal in the cytosol. Pyridoxal 5-phosphate phosphatase (EC 3.1.3.74), encoded by k141_150_64 or k141_45_46 or k141_84_103 or k141_84_3.
- ATP + Pyridoxal → ADP + H+ + Pyridoxal 5'-phosphate in the cytosol. Pyridoxal kinase (EC 2.7.1.35), encoded by k141_143_86 or k141_192_18.
- H2O + Pyridoxine 5'-phosphate → Phosphate + Pyridoxine in the cytosol. Pyridoxine 5-phosphate phosphatase (EC 3.1.3.74), encoded by k141_84_3.
- ATP + Pyridoxine → ADP + H+ + Pyridoxine 5'-phosphate in the cytosol. Pyridoxine kinase (EC 2.7.1.35), encoded by k141_143_86 or k141_192_18.
- ATP + L-Cysteine + 1-deoxy-D-xylulose 5-phosphate + L-Tyrosine → 4-Hydroxy-benzyl alcohol + 4-Methyl-5-(2-phosphoethyl)-thiazole + L-Alanine + AMP + CO2 + H2O + H+ + Diphosphate in the cytosol. Thiazole phosphate synthesis, encoded by k141_175_17 or k141_192_62 or k141_237_27 or k141_252_55 or k141_45_78 or (k141_175_15 and k141_192_62) or (k141_175_15 and k141_237_27) or (k141_175_15 and k141_45_72) or (k141_192_62 and k141_252_55) or (k141_237_27 and k141_252_55) or (k141_175_17 and k141_237_27 and k141_45_72) or (k141_175_15 and k141_175_17 and k141_175_18 and k141_237_27 and k141_45_72) or (k141_175_15 and k141_175_17 and k141_175_18 and k141_45_71 and k141_45_72) or (k141_175_15 and k141_175_16 and k141_175_17 and k141_175_18 and k141_237_27 and k141_45_72).
- 2-Methyl-4-amino-5-hydroxymethylpyrimidine diphosphate + 4-Methyl-5-(2-phosphoethyl)-thiazole + H+ → Diphosphate + Thiamin monophosphate in the cytosol. Thiamine-phosphate diphosphorylase (EC 2.5.1.3), encoded by k141_175_14 or k141_44_28.
- ATP + Thiamin monophosphate → ADP + Thiamine diphosphate in the cytosol. Thiamine-phosphate kinase (EC 2.7.4.16), encoded by k141_45_72 or k141_45_78.
- H2O + Thiamine diphosphate → H+ + Phosphate + Thiamin monophosphate in the cytosol. Thiamin pyrophosphatase (EC 3.6.1.-, 3.6.1.15), encoded by k141_264_5 or k141_78_96.
- L-Cysteine + Dethiobiotin ⇌ L-Alanine + Biotin + 2 H+ in the cytosol. Biotin synthase (ala-L producing), encoded by k141_252_3.
- Dethiobiotin + 2 Sulfur ⇌ Biotin + Hydrogen sulfide in the cytosol. Biotin synthase (EC 2.8.1.6), encoded by k141_252_3.
- 2-Oxoglutarate + H+ + Isochorismate → 2-succinyl-5-enolpyruvyl-6-hydroxy-3-cyclohexene-1-carboxylate + CO2 in the cytosol. 2-succinyl-5-enolpyruvyl-6-hydroxy-3-cyclohexene-1-carboxylate synthase (EC 2.2.1.9), encoded by k141_27_19.
- 2-succinyl-5-enolpyruvyl-6-hydroxy-3-cyclohexene-1-carboxylate → 2-Succinyl-6-hydroxy-2,4-cyclohexadiene-1-carboxylate + Pyruvate in the cytosol. 2-succinyl-6-hydroxy-2,4-cyclohexadiene 1-carboxylate synthase (EC 4.2.99.20), encoded by k141_27_18 or k141_27_19.
- H2O + O-Phospho-4-hydroxy-L-threonine → 4-Hydroxy-L-threonine + Phosphate in the cytosol. 4-Hydroxy-L-threonine synthase (EC 4.2.3.1), encoded by k141_4_135.
- 4-Hydroxy-L-threonine + ATP → ADP + H+ + O-Phospho-4-hydroxy-L-threonine in the cytosol. 4-Hydroxy-L-threonine kinase (EC 2.7.1), encoded by k141_4_136.
- Chorismate + L-Glutamine → 4-amino-4-deoxychorismate + L-Glutamate in the cytosol. 4-amino-4-deoxychorismate synthase (EC 2.6.1.85), encoded by k141_188_24 or k141_192_196 or (k141_188_24 and k141_192_196).
- 4-amino-4-deoxychorismate → 4-Aminobenzoate + H+ + Pyruvate in the cytosol. 4-aminobenzoate synthase (EC 4.1.3.38), encoded by k141_152_16 or k141_188_24 or k141_192_196 or k141_264_64 or k141_264_65.
- Adenosyl cobinamide + ATP → Adenosyl cobinamide phosphate + ADP + H+ in the cytosol. Adenosyl cobinamide kinase (EC 2.7.1.156), encoded by k141_110_30 or k141_264_54.
- 5-amino-1-(5-phospho-D-ribosyl)imidazole + H2O + NAD+ → 4-Amino-2-methyl-5-phosphomethylpyrimidine + 2 Formate + 3 H+ + NADH in the cytosol. 4-amino-2-methyl-5-phosphomethylpyrimidine synthetase, encoded by k141_175_13.
- 4-Amino-2-methyl-5-phosphomethylpyrimidine + ATP → 2-Methyl-4-amino-5-hydroxymethylpyrimidine diphosphate + ADP in the cytosol. Phosphomethylpyrimidine kinase (EC 2.7.4.7), encoded by k141_44_28.
- 2-Methyl-4-amino-5-hydroxymethylpyrimidine diphosphate + H2O → 4-Amino-2-methyl-5-phosphomethylpyrimidine + H+ + Phosphate in the cytosol. 2-Methyl-4-amino-5-hydroxymethylpyrimidine diphosphatase, encoded by k141_264_5 or k141_45_46.
- L-Aspartate + H+ → Beta-Alanine + CO2 in the cytosol. Aspartate 1-decarboxylase (EC 4.1.1.11, 4.1.1.15), encoded by k141_253_1 or k141_4_7.
- Beta-Alanine + ATP + (R)-Pantoate → AMP + H+ + (R)-Pantothenate + Diphosphate in the cytosol. Pantothenate synthase (EC 6.3.2.1), encoded by k141_4_4.
- ATP + (R)-Pantothenate → D-4'-Phosphopantothenate + ADP + H+ in the cytosol. Pantothenate kinase (EC 2.7.1.33), encoded by k141_48_3.
- D-4'-Phosphopantothenate + CTP + L-Cysteine → N-((R)-4-Phosphopantothenoyl)-L-cysteine + CMP + H+ + Diphosphate in the cytosol. Phosphopantothenate-cysteine ligase (EC 6.3.2.5), encoded by k141_85_104.
- N-((R)-4-Phosphopantothenoyl)-L-cysteine + H+ → CO2 + Pantetheine 4'-phosphate in the cytosol. Phosphopantothenoylcysteine decarboxylase (EC 4.1.1.36), encoded by k141_85_104.
- ATP + H+ + Pantetheine 4'-phosphate → Dephospho-CoA + Diphosphate in the cytosol. Pantetheine-phosphate adenylyltransferase (EC 2.7.7.3), encoded by k141_85_99.
- ATP + Dephospho-CoA → ADP + CoA + H+ in the cytosol. Dephospho-CoA kinase (EC 2.7.1.24), encoded by k141_4_34.
- L-Aspartate + Ubiquinone-8 → H+ + Iminoaspartate + Ubiquinol-8 in the cytosol. L-aspartate oxidase, encoded by k141_237_71.
- L-Aspartate + Fumarate → H+ + Iminoaspartate + Succinate in the cytosol. L-aspartate oxidase (EC 1.5.99), encoded by k141_237_71.
- L-Aspartate + O2 → Hydrogen peroxide + H+ + Iminoaspartate in the cytosol. L-aspartate oxidase (EC 1.4.3.16), encoded by k141_237_71.
- S-Adenosyl-L-methionine + Dethiobiotin + Sulfur → Biotin + 5'-Deoxyadenosine + H+ + L-Methionine in the cytosol. Biotin synthase (EC 2.8.1.6), encoded by k141_252_3.
- Chorismate → 4-Hydroxybenzoate + Pyruvate in the cytosol. Chorismate pyruvate lyase (EC 4.1.3.40), encoded by k141_152_16 or k141_264_65.
- ATP + Cob-I-yrinate-a-c-diamide + H+ ⇌ Adenosyl-cobyrinate-a-c-diamide + Inorganic triphosphate in the cytosol. Cob I yrinate a c diamide adenosyltransferase 1, encoded by k141_29_19.
- ATP + Cob-I-yrinate-a-c-diamide + H2O → Adenosyl-cobyrinate-a-c-diamide + Phosphate + Diphosphate in the cytosol. Cob I yrinate a c diamide adenosyltransferase 2, encoded by k141_143_54.
- D-Ribulose 5-phosphate → 3,4-dihydroxy-2-butanone 4-phosphate + Formate in the cytosol. 3,4-Dihydroxy-2-butanone-4-phosphate synthase (EC 4.1.99.12), encoded by k141_29_28 or k141_30_25.
- 4-(1-D-Ribitylamino)-5-aminouracil + 3,4-dihydroxy-2-butanone 4-phosphate → 6,7-Dimethyl-8-(1-D-ribityl)lumazine + 2 H2O + Phosphate in the cytosol. Riboflavin synthase (EC 2.5.1.78, 2.5.1.9), encoded by k141_192_46 or k141_45_80 or (k141_192_46 and k141_45_80).
- 2 6,7-Dimethyl-8-(1-D-ribityl)lumazine → 4-(1-D-Ribitylamino)-5-aminouracil + Riboflavin C17H20N4O6 in the cytosol. Riboflavin synthase (EC 2.5.1.9), encoded by k141_192_46 or k141_45_80 or (k141_192_46 and k141_45_80).
- H+ + NADPH + Riboflavin C17H20N4O6 → NADP+ + Reduced riboflavin in the cytosol. Flavin reductase (EC 1.5.1.30, 1.5.1.41), encoded by k141_103_21 or (k141_75_41 and k141_75_42).
- H+ + NADH + Riboflavin C17H20N4O6 → NAD+ + Reduced riboflavin in the cytosol. Flavin reductase (NAD) (EC 1.5.1.36, 1.5.1.41), encoded by k141_103_21 or k141_149_11.
- ATP + Riboflavin C17H20N4O6 → ADP + FMN C17H19N4O9P + H+ in the cytosol. Riboflavin kinase (EC 2.7.1.26), encoded by k141_4_112.
- ATP + FMN C17H19N4O9P + H+ → FAD + Diphosphate in the cytosol. FMN adenylyltransferase (EC 2.7.7.2), encoded by k141_4_112.
- FMN C17H19N4O9P + H+ + NADH → Reduced FMN + NAD+ in the cytosol. FMN reductase (EC 1.5.1.-, 1.5.1.36, 1.5.1.39, 1.5.1.41, 1.5.1.42), encoded by k141_103_21 or k141_149_11 or k141_66_56 or k141_98_61.
- FMN C17H19N4O9P + H+ + NADPH → Reduced FMN + NADP+ in the cytosol. FMN reductase (EC 1.5.1.-, 1.5.1.38, 1.5.1.39), encoded by k141_103_21 or k141_98_61 or (k141_75_41 and k141_75_42).
- 2,3-dihydroxybenzoylserine + H2O → 2,3-Dihydroxybenzoate + L-Serine in the cytosol. 2,3-dihydroxybenzoylserine hydrolase, no gene assigned.
- 2,3-Dihydro-2,3-dihydroxybenzoate + NAD+ ⇌ 2,3-Dihydroxybenzoate + H+ + NADH in the cytosol. 2,3-dihydro-2,3-dihydroxybenzoate dehydrogenase (EC 1.3.1.28), encoded by k141_264_68 or k141_84_163.
- 2,3-Dihydroxybenzoate + ATP + H+ → (2,3-Dihydroxybenzoyl)adenylate + Diphosphate in the cytosol. 2,3-dihydroxybenzoate adenylate synthase (EC 2.7.7.58), encoded by k141_110_15 or k141_84_165.
- 3 (2,3-Dihydroxybenzoyl)adenylate + 3 L-seryl-AMP → 6 AMP + Enterochelin + 10 H+ in the cytosol. Enterochelin synthase, encoded by k141_84_177.
- ATP + H+ + L-Serine ⇌ Diphosphate + L-seryl-AMP in the cytosol. (L-seryl)adenylate synthase, encoded by k141_84_173.
- Dihydromonapterin + H+ + NADPH → NADP+ + Tetrahydromonapterin in the cytosol. Dihydromonapterin reductase, encoded by k141_170_14.
- 2 S-Adenosyl-L-methionine + Dethiobiotin + Sulfur → Biotin + 2 5'-Deoxyadenosine + 2 L-Methionine in the cytosol. DTBTST, encoded by k141_252_3.
- ATP + 1-deoxy-D-xylulose → ADP + 1-deoxy-D-xylulose 5-phosphate + H+ in the cytosol. 1-Deoxy-D-xylulose kinase (EC 2.7.1), encoded by k141_85_28.
- D-Erythrose 4-phosphate + H2O + NAD+ ⇌ 4-Phospho-D-erythronate + 2 H+ + NADH in the cytosol. Erythrose 4-phosphate dehydrogenase (EC 1.2.1.72), encoded by k141_192_164 or k141_78_65.
- 4-Phospho-D-erythronate + NAD+ ⇌ H+ + NADH + 2-Oxo-3-hydroxy-4-phosphobutanoate in the cytosol. Erythronate 4-phosphate (4per) dehydrogenase (EC 1.1.1.290), encoded by k141_27_75 or k141_78_52.
- FAD + H+ + NADH → FADH2 + NAD+ in the cytosol. FAD reductase (EC 1.5.1.36, 1.5.1.37, 1.5.1.45), encoded by k141_103_21.
- FAD + H+ + NADPH → FADH2 + NADP+ in the cytosol. FAD reductase (EC 1.5.1.30, 1.5.1.45), encoded by k141_75_41 and k141_75_42.
- ATP + GDP → AMP + H+ + Guanosine 3',5'-bis(diphosphate) in the cytosol. GDP diphosphokinase (EC 2.7.6.5), encoded by k141_189_81 or k141_85_116.
- H2O + Guanosine 3',5'-bis(diphosphate) → GDP + Diphosphate in the cytosol. Guanosine-3',5'-bis(diphosphate) 3'-diphosphatase (EC 3.1.7.2), encoded by k141_189_84 or k141_85_116.
- Reduced glutathione + H2O → Cys Gly + L-Glutamate in the periplasm. Glutathione hydralase (periplasmic) (EC 3.4.19.13), encoded by k141_188_108.
- GTP + H2O → 2-Amino-4-hydroxy-6-(erythro-1,2,3-trihydroxypropyl)dihydropteridine triphosphate + Formate + H+ in the cytosol. GTP cyclohydrolase I (EC 3.5.4.16), encoded by k141_245_8 or k141_270_102.
- 2-Amino-4-hydroxy-6-(erythro-1,2,3-trihydroxypropyl)dihydropteridine triphosphate + H2O → Dihydroneopterin monophosphate + H+ + Diphosphate in the cytosol. Dihydroneopterin triphosphate pyrophosphatase (EC 3.6.1.67), encoded by k141_150_60 or k141_189_38 or k141_192_145 or k141_192_250 or k141_45_9 or k141_4_37.
- Dihydroneopterin monophosphate + H2O → Dihydroneopterin + Phosphate in the cytosol. Dihydroneopterin monophosphate dephosphorylase (EC 3.6.1.-), encoded by k141_150_60 or k141_189_38 or k141_192_250 or k141_263_17 or k141_45_9.
- Dihydroneopterin ⇌ 6-hydroxymethyl dihydropterin + Glycolaldehyde in the cytosol. Dihydroneopterin aldolase reversible (EC 4.1.2.25), encoded by k141_30_10 or k141_66_85.
- 6-hydroxymethyl dihydropterin + ATP → 6-hydroxymethyl-dihydropterin pyrophosphate + AMP + H+ in the cytosol. 6-hydroxymethyl-dihydropterin pyrophosphokinase (EC 2.7.6.3), encoded by k141_221_103 or k141_245_8.
- GTP + 3 H2O → 2,5-Diamino-6-(ribosylamino)-4-(3H)-pyrimidinone 5'-phosphate + Formate + 2 H+ + Diphosphate in the cytosol. GTP cyclohydrolase II (25drapp) (EC 3.5.4.25), encoded by k141_29_28 or k141_30_25.
- 2,5-Diamino-6-(ribosylamino)-4-(3H)-pyrimidinone 5'-phosphate + H2O + H+ → 5-Amino-6-(5'-phosphoribosylamino)uracil + Ammonium in the cytosol. Diaminohydroxyphosphoribosylaminopryrimidine deaminase (25drapp) (EC 3.5.4.26), encoded by k141_45_81.
- 5-Amino-6-(5'-phosphoribosylamino)uracil + H+ + NADPH → 5-Amino-6-(5'-phosphoribitylamino)uracil + NADP+ in the cytosol. 5-amino-6-(5-phosphoribosylamino)uracil reductase (EC 1.1.1.193), encoded by k141_45_81.
- 5-Amino-6-(5'-phosphoribitylamino)uracil + H2O → 4-(1-D-Ribitylamino)-5-aminouracil + Phosphate in the cytosol. Pyrimidine phosphatase (EC 3.1.3.-, 3.1.3.104), encoded by k141_150_48 or k141_195_38 or k141_252_75 or k141_45_80.
- ATP + GTP → AMP + Guanosine 3'-diphosphate 5'-triphosphate + H+ in the cytosol. GTP diphosphokinase (EC 2.7.6.5), encoded by k141_189_81 or k141_85_116.
- Guanosine 3'-diphosphate 5'-triphosphate + H2O → GTP + Diphosphate in the cytosol. Guanosine 3'-diphosphate 5'-triphosphate 3'-diphosphatase (EC 3.1.7.2), encoded by k141_189_84 or k141_85_116.
- Guanosine 3'-diphosphate 5'-triphosphate + H2O → H+ + Phosphate + Guanosine 3',5'-bis(diphosphate) in the cytosol. Guanosine-5'-triphosphate,3'-diphosphate diphosphatase (EC 3.6.1.11, 3.6.1.40), encoded by k141_143_8 or k141_150_15.
- 4-Methyl-5-(2-hydroxyethyl)-thiazole + ATP → 4-Methyl-5-(2-phosphoethyl)-thiazole + ADP + H+ in the cytosol. Hydroxyethylthiazole kinase (EC 2.7.1.50), encoded by k141_44_27 or k141_45_71.
- 4-Amino-5-hydroxymethyl-2-methylpyrimidine + ATP → 4-Amino-2-methyl-5-phosphomethylpyrimidine + ADP + H+ in the cytosol. Hydroxymethylpyrimidine kinase (ATP) (EC 2.7.1.49), encoded by k141_143_86 or k141_143_91 or k141_192_18 or k141_44_28.
- Chorismate ⇌ Isochorismate in the cytosol. Isochorismate synthase (EC 5.4.4.2), encoded by k141_27_20 or k141_84_166.
- H2O + Isochorismate → 2,3-Dihydro-2,3-dihydroxybenzoate + Pyruvate in the cytosol. Isochorismatase (EC 3.3.2.1), encoded by k141_84_164.
- ATP + Lipoate + H+ → Lipoyl-AMP + Diphosphate in the cytosol. Lipoate-ATP adenylate transferase (EC 2.7.7.63, 6.3.1.20), encoded by k141_4_155.
- Lipoyl-AMP → AMP + Lipoate (protein bound) in the cytosol. Lipoyl-adenylate protein ligase, encoded by k141_4_155.
- ATP + L-Threonine → ADP + H+ + L-Threonine O-3-phosphate in the cytosol. L threonine kinase (EC 2.7.1.177), encoded by k141_4_153 or k141_4_250.
- H+ + L-Threonine O-3-phosphate → D-1-Aminopropan-2-ol O-phosphate + CO2 in the cytosol. L threonine phosphate decarboxylase (EC 4.1.1.81), encoded by k141_186_10.
- 3-Methyl-2-oxobutanoate + H2O + 5,10-Methylenetetrahydrofolate → 2-Dehydropantoate + 5,6,7,8-Tetrahydrofolate in the cytosol. 3-methyl-2-oxobutanoate hydroxymethyltransferase (EC 2.1.2.11), encoded by k141_4_3.
- 2-Dehydropantoate + H+ + NADPH → NADP+ + (R)-Pantoate in the cytosol. 2-dehydropantoate 2-reductase (EC 1.1.1.169), encoded by k141_150_11 or k141_45_70.
- H2O + NAD+ → AMP + 2 H+ + NMN in the cytosol. NAD diphosphatase (EC 3.6.1.22, 3.6.1.9), encoded by k141_143_93 or k141_175_11.
- ATP + H+ + NMN → NAD+ + Diphosphate in the cytosol. Nicotinamide-nucleotide adenylyltransferase (EC 2.7.7.1, 2.7.7.18), encoded by k141_4_151 or k141_84_121.
- H2O + NMN → Ammonium + Nicotinate D-ribonucleotide in the cytosol. Nicotinamide-nucleotide amidase (EC 3.5.1.42), encoded by k141_36_11.
- H2O + NMN → H+ + Nicotinamide + Alpha-D-Ribose 5-phosphate in the cytosol. NMN nucleosidase (EC 3.2.2.14), encoded by k141_84_116.
- H2O + Nicotinamide → Nicotinate + Ammonium in the cytosol. Nicotinamidase (EC 3.5.1.19), encoded by k141_192_153 or k141_264_142.
- ATP + H2O + Nicotinate + 5-Phospho-alpha-D-ribose 1-diphosphate → ADP + Nicotinate D-ribonucleotide + Phosphate + Diphosphate in the cytosol. Nicotinic acid mononucleotide pyrophosphorylase (EC 6.3.4.21), encoded by k141_98_67.
- ATP + NAD+ → ADP + H+ + NADP+ in the cytosol. NAD kinase (EC 2.7.1.23), encoded by k141_187_17.
- ATP + Deamino-NAD+ + Ammonium → AMP + H+ + NAD+ + Diphosphate in the cytosol. NAD synthase (nh3) (EC 6.3.1.5, 6.3.5.1), encoded by k141_192_126.
- H2O + NMN → Phosphate + N Ribosylnicotinamide in the extracellular space. Nmn hydrolysis (EC 3.1.3.-, 3.1.3.5), encoded by k141_75_43.
- ATP + Pyridoxamine → ADP + H+ + Pyridoxamine 5'-phosphate in the cytosol. Pyridoxamine kinase (EC 2.7.1.35), encoded by k141_143_86 or k141_192_18.
- ATP + N Ribosylnicotinamide → ADP + H+ + NMN in the cytosol. Ribosylnicotinamide kinase (EC 2.7.1.22), encoded by k141_4_151.
- ATP + Thiamin → ADP + H+ + Thiamin monophosphate in the cytosol. Thiamine kinase (EC 2.7.1.89), encoded by k141_264_54.
- S-Adenosyl-L-methionine + NADPH + L-Tyrosine → P-Cresol + 5'-Deoxyadenosine + Dehydroglycine + H+ + L-Methionine + NADP+ in the cytosol. Tyrosine lyase (EC 4.1.99.19), encoded by k141_175_17.
- FADH2 + 2 Iron (Fe3+) → FAD + 2 Fe2+ + 2 H+ in the cytosol. Fe(III) reduction, encoded by k141_103_21.
- [3Fe-4S] damaged iron-sulfur cluster + Fe2+ → [4Fe-4S] iron-sulfur cluster in the cytosol. Iron-sulfur cluster repair, encoded by k141_61_81.
- 2 [4Fe-4S] iron-sulfur cluster + 2 H+ + 2 Nitric oxide → 2 [3Fe-4S] damaged iron-sulfur cluster + 2 Iron (Fe3+) + H2O + Nitrous oxide in the cytosol. Iron-sulfur cluster damage (nitrous oxide, spontaneous), spontaneous (no gene).

Genes: k141_264_5, k141_45_46, k141_29_90, k141_29_92, k141_4_136, k141_4_135, k141_245_25, k141_152_16, k141_188_24, k141_192_196, k141_264_64, k141_264_65, k141_110_30, k141_264_54, k141_237_48, k141_252_103, k141_103_12, k141_175_13, k141_45_81, k141_253_1, k141_4_7, k141_237_71, k141_252_3, k141_182_25, k141_29_19, k141_143_54, k141_143_69, k141_78_97, k141_258_7, k141_29_28, k141_30_25, k141_264_68, k141_84_163, k141_110_15, k141_84_165, k141_143_79, k141_170_14, k141_189_41, k141_221_103, k141_4_89, k141_27_70, k141_152_17, k141_66_64, k141_75_24, k141_27_17, k141_192_68, k141_84_26, k141_30_10, k141_66_85, k141_221_113, k141_45_74, k141_4_108, k141_98_87, k141_150_60, k141_189_38, k141_192_250, k141_263_17, k141_45_9, k141_192_145, k141_4_37, k141_4_34, k141_150_11, k141_45_70, k141_245_37, k141_45_75, k141_85_28, k141_192_164, k141_78_65, k141_84_177, k141_103_21, k141_75_41, k141_75_42, k141_87_54, k141_143_74, k141_264_135, k141_45_18, k141_61_81, k141_149_11, k141_4_112, k141_66_56, k141_98_61, k141_245_20, k141_189_81, k141_85_116, k141_189_84, k141_36_4, k141_182_27, k141_143_104, k141_84_98, k141_245_38, k141_180_11, k141_66_100, k141_85_78, k141_192_36, k141_188_108, k141_78_89, k141_245_8, k141_270_102, k141_143_8, k141_150_15, k141_45_64, k141_44_27, k141_45_71, k141_150_38, k141_143_86, k141_143_91, k141_192_18, k141_44_28, k141_27_20, k141_84_166, k141_84_164, k141_78_30, k141_85_73, k141_4_155, k141_4_153, k141_4_250, k141_237_12, k141_75_31, k141_75_32, k141_4_3, k141_143_93, k141_175_11, k141_187_17, k141_192_126, k141_98_67, k141_4_151, k141_84_121, k141_36_11, k141_84_116, k141_75_43, k141_192_153, k141_264_142, k141_4_29, k141_61_72, k141_59_2, k141_103_20, k141_27_66, k141_103_14, k141_78_46, k141_27_19, k141_4_4, k141_192_20, k141_4_83, k141_237_61, k141_84_3, k141_27_75, k141_78_52, k141_150_48, k141_195_38, k141_252_75, k141_45_80, k141_48_3, k141_263_7, k141_85_104, k141_103_27, k141_182_29, k141_85_99, k141_150_64, k141_84_103, k141_84_19, k141_192_46, k141_84_173, k141_270_101, k141_87_53, k141_27_18, k141_188_32, k141_27_15, k141_4_100, k141_270_23, k141_27_16, k141_78_96, k141_186_10, k141_175_17, k141_192_62, k141_237_27, k141_252_55, k141_45_78, k141_175_15, k141_45_72, k141_175_18, k141_175_16, k141_175_14, k141_150_36, k141_150_37, k141_175_10

Subsystem: Cofactor and Prosthetic Group Biosynthesis